Mus musculus (SchroederLabWSU/ecMMU1868-TPS): Leukotriene metabolism
Organism: Mus musculus
39 reactions and 22 genes.

1. Leukotriene-C4 Synthase (HMR_1081)
   Reduced Glutathione + Leukotriene A4 + 0.0484688 prot_A0A1Y7VLL2 => Leukotriene C4  (cytoplasm)
   Genes: Ltc4s

2. Gamma-Glutamyltransferase (HMR_1084_EXP_1)
   H+ [extracellular] + Leukotriene C4 [extracellular] + 0.00155933 prot_A0A087WNR3 [cytoplasm] => 5-L-Gamma-Glutamyl Amino Acid [extracellular] + Leukotriene D4 [extracellular]
   Genes: Ggt5

3. Membrane Dipeptidase (HMR_1085_EXP_1)
   H2O [extracellular] + Leukotriene D4 [extracellular] + 0.00422798 prot_A0A1D5RM32 [cytoplasm] => Glycine [extracellular] + Leukotriene E4 [extracellular]
   Genes: Dpep1

4. Membrane Dipeptidase (HMR_1085_EXP_2)
   H2O [extracellular] + Leukotriene D4 [extracellular] + 9.02961 prot_Q9DA79 [cytoplasm] => Glycine [extracellular] + Leukotriene E4 [extracellular]
   Genes: Dpep3

5. Membrane Dipeptidase (HMR_1085_EXP_3)
   H2O [extracellular] + Leukotriene D4 [extracellular] + 0.0128538 prot_A0A2K6EDK8 [cytoplasm] => Glycine [extracellular] + Leukotriene E4 [extracellular]
   Genes: Dpep2

6. Gamma-Glutamyltransferase (HMR_1084_EXP_2)
   H+ [extracellular] + Leukotriene C4 [extracellular] + 0.0139438 prot_D3YVX1 [cytoplasm] => 5-L-Gamma-Glutamyl Amino Acid [extracellular] + Leukotriene D4 [extracellular]
   Genes: Ggt1

7. Gamma-Glutamyltransferase (HMR_1084_EXP_3)
   H+ [extracellular] + Leukotriene C4 [extracellular] + 0.310606 prot_A2AQN2 [cytoplasm] => 5-L-Gamma-Glutamyl Amino Acid [extracellular] + Leukotriene D4 [extracellular]
   Genes: Ggt7

8. Gamma-Glutamyltransferase (HMR_1084_EXP_4)
   H+ [extracellular] + Leukotriene C4 [extracellular] + 0.0121466 prot_A7DTG9 [cytoplasm] => 5-L-Gamma-Glutamyl Amino Acid [extracellular] + Leukotriene D4 [extracellular]
   Genes: Ggt6

9. Carbonyl Reductase (NADPH) (HMR_1102_EXP_1)
   Leukotriene B4 [mitochondrion] + NADP+ [mitochondrion] + 0.733902 prot_A0A2I3BPY3 [cytoplasm] => 12-Oxo-Leukotriene B4 [mitochondrion] + H+ [mitochondrion] + NADPH [mitochondrion]
   Genes: Dhrs4

10. Carbonyl Reductase (NADPH) (HMR_1102_EXP_2)
   Leukotriene B4 [mitochondrion] + NADP+ [mitochondrion] + 0.0345991 prot_B2RXY7 [cytoplasm] => 12-Oxo-Leukotriene B4 [mitochondrion] + H+ [mitochondrion] + NADPH [mitochondrion]
   Genes: Cbr1

11. Carbonyl Reductase (NADPH) (HMR_1102_EXP_3)
   Leukotriene B4 [mitochondrion] + NADP+ [mitochondrion] + 0.231851 prot_A0A338P797 [cytoplasm] => 12-Oxo-Leukotriene B4 [mitochondrion] + H+ [mitochondrion] + NADPH [mitochondrion]
   Genes: Cbr3

12. Leukotriene-B4 20-Monooxygenase (HMR_1126_EXP_1)
   H+ + Leukotriene B4 + NADPH + Oxygen + 5.11651 prot_B2RY43 => H2O + W-Hydroxyl Leukotriene B4 + NADP+  (cytoplasm)
   Genes: Cyp4f40

13. Alcohol Dehydrogenase (HMR_1129_EXP_1)
   W-Hydroxyl Leukotriene B4 + NAD+ + 29.922 prot_A0A087WS19 => 20-Oxo-Leukotriene B4 + H+ + NADH  (cytoplasm)
   Genes: Adhfe1

14. Alcohol Dehydrogenase (reversible) (HMR_1129_REV_EXP_1)
   20-Oxo-Leukotriene B4 + H+ + NADH + 29.922 prot_A0A087WS19 => W-Hydroxyl Leukotriene B4 + NAD+  (cytoplasm)
   Genes: Adhfe1

15. Alcohol Dehydrogenase (HMR_1129_EXP_2)
   W-Hydroxyl Leukotriene B4 + NAD+ + 2.01884 prot_A0A1D5RMB0 => 20-Oxo-Leukotriene B4 + H+ + NADH  (cytoplasm)
   Genes: Adh6b

16. Alcohol Dehydrogenase (reversible) (HMR_1129_REV_EXP_2)
   20-Oxo-Leukotriene B4 + H+ + NADH + 0.243846 prot_A0A1D5RMB0 => W-Hydroxyl Leukotriene B4 + NAD+  (cytoplasm)
   Genes: Adh6b

17. Alcohol Dehydrogenase (HMR_1129_EXP_3)
   W-Hydroxyl Leukotriene B4 + NAD+ + 0.149607 prot_E0CXV3 => 20-Oxo-Leukotriene B4 + H+ + NADH  (cytoplasm)
   Genes: Adh1

18. Alcohol Dehydrogenase (reversible) (HMR_1129_REV_EXP_3)
   20-Oxo-Leukotriene B4 + H+ + NADH + 0.0105871 prot_E0CXV3 => W-Hydroxyl Leukotriene B4 + NAD+  (cytoplasm)
   Genes: Adh1

19. Alcohol Dehydrogenase (HMR_1129_EXP_4)
   W-Hydroxyl Leukotriene B4 + NAD+ + 0.0515736 prot_Q3UMM7 => 20-Oxo-Leukotriene B4 + H+ + NADH  (cytoplasm)
   Genes: Adh7

20. Alcohol Dehydrogenase (reversible) (HMR_1129_REV_EXP_4)
   20-Oxo-Leukotriene B4 + H+ + NADH + 0.0515736 prot_Q3UMM7 => W-Hydroxyl Leukotriene B4 + NAD+  (cytoplasm)
   Genes: Adh7

21. Alcohol Dehydrogenase (HMR_1129_EXP_5)
   W-Hydroxyl Leukotriene B4 + NAD+ + 5.4916 prot_A0A0G2JDX2 => 20-Oxo-Leukotriene B4 + H+ + NADH  (cytoplasm)
   Genes: Adh5

22. Alcohol Dehydrogenase (reversible) (HMR_1129_REV_EXP_5)
   20-Oxo-Leukotriene B4 + H+ + NADH + 0.248279 prot_A0A0G2JDX2 => W-Hydroxyl Leukotriene B4 + NAD+  (cytoplasm)
   Genes: Adh5

23. Alcohol Dehydrogenase (HMR_1129_EXP_6)
   W-Hydroxyl Leukotriene B4 + NAD+ + 0.216731 prot_Q496S1 => 20-Oxo-Leukotriene B4 + H+ + NADH  (cytoplasm)
   Genes: Adh4

24. Alcohol Dehydrogenase (reversible) (HMR_1129_REV_EXP_6)
   20-Oxo-Leukotriene B4 + H+ + NADH + 0.0181735 prot_Q496S1 => W-Hydroxyl Leukotriene B4 + NAD+  (cytoplasm)
   Genes: Adh4

25. Leukotriene-B4 20-Monooxygenase (HMR_1126_EXP_2)
   H+ + Leukotriene B4 + NADPH + Oxygen + 0.00142967 prot_A0A494BAE0 => H2O + W-Hydroxyl Leukotriene B4 + NADP+  (cytoplasm)
   Genes: Cyp4f39

26. Leukotriene-B4 20-Monooxygenase (HMR_1126_EXP_3)
   H+ + Leukotriene B4 + NADPH + Oxygen + 70.4665 prot_Q99N16 => H2O + W-Hydroxyl Leukotriene B4 + NADP+  (cytoplasm)
   Genes: Cyp4f18

27. Leukotriene-B4 20-Monooxygenase (HMR_1126_EXP_4)
   H+ + Leukotriene B4 + NADPH + Oxygen + 19.6978 prot_Q8VCA4 => H2O + W-Hydroxyl Leukotriene B4 + NADP+  (cytoplasm)
   Genes: Cyp4f15

28. Leukotriene-B4 20-Monooxygenase (HMR_1126_EXP_5)
   H+ + Leukotriene B4 + NADPH + Oxygen + 14.641 prot_Q99N19 => H2O + W-Hydroxyl Leukotriene B4 + NADP+  (cytoplasm)
   Genes: Cyp4f13

29. Leukotriene-B4 20-Monooxygenase (HMR_1127_EXP_1)
   H+ [mitochondrion] + Leukotriene B4 [mitochondrion] + NADPH [mitochondrion] + Oxygen [mitochondrion] + 5.11651 prot_B2RY43 [cytoplasm] => H2O [mitochondrion] + W-Hydroxyl Leukotriene B4 [mitochondrion] + NADP+ [mitochondrion]
   Genes: Cyp4f40

30. Leukotriene-B4 20-Monooxygenase (HMR_1127_EXP_2)
   H+ [mitochondrion] + Leukotriene B4 [mitochondrion] + NADPH [mitochondrion] + Oxygen [mitochondrion] + 0.00142967 prot_A0A494BAE0 [cytoplasm] => H2O [mitochondrion] + W-Hydroxyl Leukotriene B4 [mitochondrion] + NADP+ [mitochondrion]
   Genes: Cyp4f39

31. Leukotriene-B4 20-Monooxygenase (HMR_1127_EXP_3)
   H+ [mitochondrion] + Leukotriene B4 [mitochondrion] + NADPH [mitochondrion] + Oxygen [mitochondrion] + 70.4665 prot_Q99N16 [cytoplasm] => H2O [mitochondrion] + W-Hydroxyl Leukotriene B4 [mitochondrion] + NADP+ [mitochondrion]
   Genes: Cyp4f18

32. Leukotriene-B4 20-Monooxygenase (HMR_1127_EXP_4)
   H+ [mitochondrion] + Leukotriene B4 [mitochondrion] + NADPH [mitochondrion] + Oxygen [mitochondrion] + 19.6978 prot_Q8VCA4 [cytoplasm] => H2O [mitochondrion] + W-Hydroxyl Leukotriene B4 [mitochondrion] + NADP+ [mitochondrion]
   Genes: Cyp4f15

33. Leukotriene-B4 20-Monooxygenase (HMR_1127_EXP_5)
   H+ [mitochondrion] + Leukotriene B4 [mitochondrion] + NADPH [mitochondrion] + Oxygen [mitochondrion] + 14.641 prot_Q99N19 [cytoplasm] => H2O [mitochondrion] + W-Hydroxyl Leukotriene B4 [mitochondrion] + NADP+ [mitochondrion]
   Genes: Cyp4f13

34. Carbonyl Reductase (NADPH) (HMR_1280_EXP_1)
   10,11-Dihydro-12-Epi-Leukotriene B4 + NADP+ + 1.59166 prot_A0A2I3BPY3 => 10,11-Dihydro-12-Oxo-Ltb4 + H+ + NADPH  (cytoplasm)
   Genes: Dhrs4

35. Carbonyl Reductase (NADPH) (reversible) (HMR_1280_REV_EXP_1)
   10,11-Dihydro-12-Oxo-Ltb4 + H+ + NADPH + 1.49742 prot_A0A2I3BPY3 => 10,11-Dihydro-12-Epi-Leukotriene B4 + NADP+  (cytoplasm)
   Genes: Dhrs4

36. Carbonyl Reductase (NADPH) (HMR_1280_EXP_2)
   10,11-Dihydro-12-Epi-Leukotriene B4 + NADP+ + 0.0345991 prot_B2RXY7 => 10,11-Dihydro-12-Oxo-Ltb4 + H+ + NADPH  (cytoplasm)
   Genes: Cbr1

37. Carbonyl Reductase (NADPH) (reversible) (HMR_1280_REV_EXP_2)
   10,11-Dihydro-12-Oxo-Ltb4 + H+ + NADPH + 0.0345991 prot_B2RXY7 => 10,11-Dihydro-12-Epi-Leukotriene B4 + NADP+  (cytoplasm)
   Genes: Cbr1

38. Carbonyl Reductase (NADPH) (HMR_1280_EXP_3)
   10,11-Dihydro-12-Epi-Leukotriene B4 + NADP+ + 1.45221 prot_A0A338P797 => 10,11-Dihydro-12-Oxo-Ltb4 + H+ + NADPH  (cytoplasm)
   Genes: Cbr3

39. Carbonyl Reductase (NADPH) (reversible) (HMR_1280_REV_EXP_3)
   10,11-Dihydro-12-Oxo-Ltb4 + H+ + NADPH + 0.626753 prot_A0A338P797 => 10,11-Dihydro-12-Epi-Leukotriene B4 + NADP+  (cytoplasm)
   Genes: Cbr3